Path2Models BMID000000140337: Arachidonic acid metabolism
Organism: Paracoccus denitrificans (strain Pd 1222)
1 reaction and 2 genes.
The model assigns no subsystems; reactions are grouped by the KEGG pathway of their KEGG reaction, so a group may be only a fragment of its pathway. Arrows are two-way because the pipeline did not curate directions.

reaction | equation | compartment | EC | gene rule | PMID
MNXR59551_i: (5-Glutamyl)-peptide:amino-acid 5-glutamyltransferase | H(+) + an L-amino acid + leukotriene C4 <-> 5-L-glutamyl amino acid + leukotriene D4 | intracellular | 2.3.2.2 | Pden_0660 or MetaCyc_GCVQ_671_MONOMER | -